Streptococcus pyogenes M1 GAS SEED model (ModelSEED/ProjectNotebooks): genome-scale metabolic model of Streptococcus pyogenes M1 GAS
File Streptococcus pyogenes M1 GAS.xml in the GitHub repository ModelSEED/ProjectNotebooks.

The model has 889 reactions, 963 metabolites and 488 genes. Metabolites by compartment: cytosol 762, extracellular 201.

Subsystems (reactions, genes):
- Reactions with no subsystem: 504, 289
- Exchange and demand reactions: 101, 0
- Fatty Acid Biosynthesis FASII: 26, 11
- Purine conversions: 25, 14
- pyrimidine conversions: 19, 15
- Folate Biosynthesis: 14, 12
- De Novo Purine Biosynthesis: 11, 12
- Mevalonate Branch of Isoprenoid Biosynthesis: 9, 8
- n-Phenylalkanoic acid degradation: 8, 4
- Glycerol and Glycerol-3-phosphate Uptake and Utilization: 8, 6
- NAD and NADP cofactor biosynthesis global: 7, 7
- Common Pathway For Synthesis of Aromatic Compounds (DAHP synthase to chorismate): 7, 9
- Methionine Biosynthesis: 7, 7
- Coenzyme A Biosynthesis: 7, 6
- Pterin biosynthesis: 6, 3
- Formaldehyde assimilation: Ribulose monophosphate pathway: 6, 5
- Sialic Acid Metabolism: 5, 4
- Glycolysis and Gluconeogenesis: 5, 5
- Deoxyribose and Deoxynucleoside Catabolism: 5, 4
- Glutamine, Glutamate, Aspartate and Asparagine Biosynthesis: 5, 6
- Histidine Degradation: 5, 5
- MLST: 5, 4
- Fermentations: Mixed acid: 4, 4
- Pentose phosphate pathway: 4, 5
- dTDP-rhamnose synthesis: 4, 4
- Pyridoxin (Vitamin B6) Biosynthesis: 4, 2
- Lactose and Galactose Uptake and Utilization: 4, 8
- L-ascorbate utilization (and related gene clusters): 4, 4
- Proline Synthesis: 4, 3
- Beta-Glucoside Metabolism: 3, 2
- Sucrose utilization: 3, 2
- Pyruvate metabolism I: anaplerotic reactions, PEP: 3, 8
- Thiamin biosynthesis: 3, 2
- Sucrose Metabolism: 3, 3
- Inositol catabolism: 2, 1
- Alanine biosynthesis: 2, 2
- Isoleucine degradation: 2, 4
- Riboflavin, FMN and FAD metabolism: 2, 1
- Carotenoids: 2, 1
- Fermentations: Lactate: 2, 2
- Threonine anaerobic catabolism gene cluster: 2, 3
- Methylglyoxal Metabolism: 2, 2
- Glycerolipid and Glycerophospholipid Metabolism in Bacteria: 2, 3
- Teichoic and lipoteichoic acids biosynthesis: 1, 1
- Pyruvate Alanine Serine Interconversions: 1, 2
- Methicillin resistance in Staphylococci: 1, 1
- D-ribose utilization: 1, 1
- CMP-N-acetylneuraminate Biosynthesis: 1, 2
- D-Tagatose and Galactitol Utilization: 1, 4
- Nudix proteins (nucleoside triphosphate hydrolases): 1, 1
- Fructose utilization: 1, 3
- Mannose Metabolism: 1, 1
- One-carbon metabolism by tetrahydropterines: 1, 1
- TCA Cycle: 1, 2
- Di-Inositol-Phosphate biosynthesis: 1, 1
- Polyamine Metabolism: 1, 1
- Arginine and Ornithine Degradation: 1, 1
- Leucine Degradation and HMG-CoA Metabolism: 1, 1
- Butanol Biosynthesis: 1, 2
- Arginine Biosynthesis: 1, 1
- Ubiquinone Biosynthesis: 1, 1
- Trehalose Uptake and Utilization: 1, 1
- Propionyl-CoA to Succinyl-CoA Module: 1, 1
- Chitin and N-acetylglucosamine utilization: 1, 1
- Hexitol degradation: 1, 1
- Calvin-Benson cycle: 1, 1
- Propanediol utilization: 1, 1
- Menaquinone and Phylloquinone Biosynthesis: 1, 1
- Lipid A-Ara4N pathway ( Polymyxin resistance ): 1, 2
- tRNA processing: 1, 6
- Glu-tRNA(Gln) transamidation: 1, 1
- Glyoxylate bypass: 1, 1
- Chorismate Synthesis: 1, 2
- tRNA modification Archaea Henri: 1, 1
- Biotin biosynthesis: 1, 1
- D-Galacturonate Utilization: 1, 1

Biomass reaction Biomass: 40 H2O + 40 ATP + 3.5966e-06 NAD + 3.21316e-06 NADP + 3.11643e-06 CoA + 1.35281e-05 PPi + 3.04081e-06 FAD + 9.67867e-06 Pyridoxal phosphate + 5.9673e-06 S-Adenosyl-L-methionine + 6.88137e-06 AMP + 4.329e-05 Mn2+ + 5.39898e-06 GDP + 3.663e-05 Zn2+ + 4.57875e-06 GTP + 7.39426e-06 CMP + 2.48016e-05 Sulfate + 4.96032e-06 CTP + 5.62873e-06 TPP + 3.77929e-05 Cu2+ + 5.95238e-05 Ca2+ + 5.37461e-06 Tetrahydrofolate + 5.93754e-06 CDP + 6.80272e-05 Cl- + 6.57722e-06 GMP + 4.03551e-05 Co2+ + 1.50789e-06 Calomide + 5.0551e-06 10-Formyltetrahydrofolate + 6.10501e-05 K+ + 6.33232e-06 Riboflavin + 9.92063e-05 Mg + 1.60875e-05 Spermidine + 5.20996e-06 5-Methyltetrahydrofolate + 1.42401e-05 Bactoprenyl diphosphate + 4.2517e-05 Fe2+ + 4.2517e-05 fe3 + 9.86497e-07 tcam + 0.025 DNA + 0.05 mRNA + 0.5 Protein + 6.66933e-06 ACP + 3.39167e-06 2-Demethylmenaquinone 8 + 3.32535e-06 Menaquinone 8 + 1.60875e-05 Phosphatidylglycerol dioctadecanoyl + 3.27955e-06 Ubiquinone-8 + 6.6387e-06 Peptidoglycan polymer (n subunits) + 1.57353e-06 glycerol teichoic acid (n=45), linked, unsubstituted + 1.13852e-06 glycerol teichoic acid (n=45), linked, D-ala substituted + 8.40653e-07 glycerol teichoic acid (n=45), linked, glucose substituted + 1.66889e-05 Diisoheptadecanoylphosphatidylglycerol + 1.66889e-05 Dianteisoheptadecanoylphosphatidylglycerol + 2.84803e-06 Stearoyllipoteichoic acid (n=24), linked, unsubstituted + 2.8654e-06 Isoheptadecanoyllipoteichoic acid (n=24), linked, unsubstituted + 2.8654e-06 Anteisoheptadecanoyllipoteichoic acid (n=24), linked, unsubstituted + 1.54653e-06 Stearoyllipoteichoic acid (n=24), linked, glucose substituted + 1.55164e-06 Isoheptadecanoyllipoteichoic acid (n=24), linked, glucose substituted + 1.55164e-06 Anteisoheptadecanoyllipoteichoic acid (n=24), linked, glucose substituted + 1.38621e-06 Stearoyllipoteichoic acid (n=24), linked, N-acetyl-D-glucosamine + 1.39031e-06 Isoheptadecanoyllipoteichoic acid (n=24), linked, N-acetyl-D-glucosamine + 1.39031e-06 Anteisoheptadecanoyllipoteichoic acid (n=24), linked, N-acetyl-D-glucosamine + 2.08063e-06 Stearoyllipoteichoic acid (n=24), linked, D-alanine substituted + 2.08988e-06 Isoheptadecanoyllipoteichoic acid (n=24), linked, D-alanine substituted + 2.08988e-06 Anteisoheptadecanoyllipoteichoic acid (n=24), linked, D-alanine substituted + 8.54993e-06 Stearoylcardiolipin (B. subtilis) + 8.89047e-06 Isoheptadecanoylcardiolipin (B. subtilis) + 8.89047e-06 Anteisoheptadecanoylcardiolipin (B. subtilis) => 40 ADP + 40 Phosphate + 40 H+ + 1.50789e-06 Dimethylbenzimidazole + 1.50789e-06 Cobinamide + Biomass + 6.66933e-06 apo-ACP + 1.01914e-05 Peptidoglycan polymer (n-1 subunits)